One subsystem of 657318.4 (emmamglass/PATHGENN), a genome-scale metabolic model of Agathobacter rectalis DSM 17629: 12 reactions and 7 genes.
The model file names no subsystems; reactions are grouped by the subsystem or pathway that their identifiers have in BiGG, VMH, KEGG or MetaCyc, so a group may be only a fragment of its pathway.
Gene identifiers with a prefix, such as ert:EUR_16510, appear to be sequence matches in KEGG and can belong to other species.

1. O-Phospho-4-hydroxy-L-threonine phospho-lyase (adding water), EC 4.2.3.1
   4-(Phosphonooxy)-threonine + H2O => 4-Hydroxy-L-threonine + Phosphate  (cytosol)
   Genes: ert:EUR_16510

2. O-Phospho-4-hydroxy-L-threonine:2-oxoglutarate aminotransferase, EC 2.6.1.52
   4-(Phosphonooxy)-threonine + 2-Oxoglutarate <=> 2-Oxo-3-hydroxy-4-phosphobutanoate + L-Glutamate  (cytosol)
   Genes: ere:EUBREC_1875

3. PYRIDOXINE-4-DEHYDROGENASE-RXN, EC 1.1.1.65
   Pyridoxol + NADP <=> Pyridoxal + NADPH + H+  (cytosol)
   Genes: kbs:EPA93_28390

4. Rxnbwi-11.D, EC 2.7.1.35
   ATP + Pyridoxal <=> ADP + Pyridoxal phosphate + H+  (cytosol)
   Genes: ert:EUR_32100

5. Pyridoxine:oxygen oxidoreductase (deaminating), EC 1.1.3.12, 1.4.3.5
   O2 + Pyridoxol => H2O2 + Pyridoxal  (cytosol)
   Genes: abae:CL176_07285 or vai:BU251_05460

6. Pyridoxamine:oxygen oxidoreductase (deaminating), EC 1.4.3.5
   PM + H2O + O2 => NH3 + H2O2 + Pyridoxal  (cytosol)
   Genes: abae:CL176_07285 or vai:BU251_05460

7. 2.7.1.35 (Plastidal), EC 2.7.1.-
   ATP + Pyridoxol <=> ADP + H+ + Pyridoxine phosphate  (cytosol)
   Genes: ert:EUR_32100

8. 1.4.3.5 (Plastidal)
   Pyridoxine phosphate + O2 => Pyridoxal phosphate + H2O2  (cytosol)
   Genes: abae:CL176_07285 or vai:BU251_05460

9. 2.7.1.35 (Plastidal)
   ATP + PM <=> ADP + H+ + Pyridoxamine phosphate  (cytosol)
   Genes: ert:EUR_32100

10. 1.4.3.5 (Plastidal)
   Pyridoxamine phosphate + H2O + O2 => NH3 + Pyridoxal phosphate + H2O2  (cytosol)
   Genes: abae:CL176_07285 or vai:BU251_05460

11. NAD-dependent threonine 4-phosphate dehydrogenase, EC 1.1.1.262
   NAD + 4-(Phosphonooxy)-threonine <=> 2-Amino-3-oxo-4-phosphonooxybutyrate + NADH + H+  (cytosol)
   Genes: rhj:HZY79_12550

12. rxn05116
   H+ + 2-Amino-3-oxo-4-phosphonooxybutyrate => 3-Amino-2-oxopropyl phosphate + CO2  (cytosol)
   Genes: rhj:HZY79_12550

Genes: ert:EUR_16510, ere:EUBREC_1875, kbs:EPA93_28390, abae:CL176_07285, vai:BU251_05460, ert:EUR_32100, rhj:HZY79_12550

Subsystem: Vitamin B6 metabolism